AGORA2 Helicobacter pylori GAM239Bi: Reactions with no subsystem
Organism: Helicobacter pylori GAM239Bi
1 reaction.

reaction | equation | compartment | EC | gene rule | PMID
bio1 | 0.0030965 10-Formyltetrahydrofolate + 0.0030965 2-Demethylmenaquinone 8 + 0.0030965 5-Methyltetrahydrofolate + 0.0030965 acyl carrier protein + 0.025011 Peptidoglycan polymer (n subunits) + 0.0030965 Adenosylcobalamin + 0.42793 L-alanine + 0.0030965 S-Adenosyl-L-methionine + 0.2467 L-arginine + 0.20083 L-asparagine + 0.20083 L-aspartate + 40.1102 ATP + 0.0030965 calcium(2+) + 0.0030965 Chloride + 0.010648 cardiolipin (tetraoctadecanoyl, n-C18:0) + 0.010648 cardiolipin (14-methyl-hexadecanoyl, anteiso-C17) + 0.010648 cardiolipin (15-methyl-hexadecanoyl, iso-C17) + 0.0030965 CoA + 0.0030965 Co2+ + 0.025011 core oligosaccharide lipid A + 0.084104 CTP + 0.0030965 Cu2+ + 0.076147 L-cysteine + 0.019483 dATP + 0.012562 dCTP + 0.012562 dGTP + DNA replication + 0.02504 dTDP-L-rhamnose + 0.019483 dTTP + 0.0030965 FAD + 0.0030965 Fe2+ + 0.0030965 Fe3+ + 0.21909 L-glutamine + 0.21909 L-glutamate + 0.50987 Glycine + 0.0030965 Reduced glutathione + 0.13541 GTP + 35.5403 H2O + 0.079264 L-histidine + 0.2418 L-isoleucine + 0.0030965 potassium + 0.02504 KDO(2)-lipid IV(A) with laurate + 0.37539 L-leucine + 0.28544 L-lysine + 0.1278 L-methionine + 0.0030965 magnesium + 0.0030965 Mn2+ + 0.0030965 Menaquinone 8 + 0.0030965 NAD+ + 0.0030965 NADP+ + 0.010648 phosphatidylethanolamine (dioctadecanoyl, n-C18:0) + 0.010648 Phosphatidylethanolamine (14-methyl-hexadecanoyl, anteiso-C17) + 0.010648 Phosphatidylethanolamine (15-methyl-hexadecanoyl, iso-C17) + 0.010648 Phosphatidylglycerol (dioctadecanoyl, n-C18:0) + 0.010648 Phosphatidylglycerol (14-methyl-hexadecanoyl, anteiso-C17) + 0.010648 Phosphatidylglycerol (15-methyl-hexadecanoyl, iso-C17) + 0.15452 L-phenylalanine + 0.0030965 Protoheme + 0.18435 L-proline + Protein biosynthesis + 0.0030965 Putrescine + 0.0030965 Pyridoxal 5-phosphate + 0.0030965 Ubiquinone-8 + 0.0030965 Riboflavin + RNA transcription + 0.17946 L-serine + 0.0030965 Siroheme + 0.0030965 sulfate + 0.0030965 Spermidine + 0.0030965 5,6,7,8-Tetrahydrofolate + 0.0030965 Thiamine diphosphate + 0.21107 L-threonine + 0.047202 L-tryptophan + 0.12068 L-tyrosine + 0.025011 Undecaprenyl diphosphate + 0.090832 UTP + 0.35223 L-valine + 0.0030965 Zinc => 0.025011 Peptidoglycan polymer (n-1 subunits) + 40 ADP + 0.0030965 apoprotein + Produced biomass + 0.0030965 Cobinamide + 0.0030965 5,6-Dimethylbenzimidazole + 40 H+ + 39.9969 phosphate + 0.48461 Diphosphate | cytoplasm | - | - | -